Porphyrin and chlorophyll metabolism in Staphylococcus aureus subsp. aureus str. Newman
Subsystem of 426430.24 (emmamglass/PATHGENN), a genome-scale metabolic model of Staphylococcus aureus subsp. aureus str. Newman. It holds 22 reactions and 30 genes.
The model file names no subsystems; reactions are grouped by the subsystem or pathway that their identifiers have in BiGG, VMH, KEGG or MetaCyc, so a group may be only a fragment of its pathway.
The model names genes by KEGG entries, such as mic:Mic7113_1764. These are probably homologs, not this organism's own genes.

1. precorrin-8X methylmutase (rxn04052_c), EC 5.4.1.2, 5.4.99.60
   Cobalt-precorrin 8 ⇌ Cobyrinate + H+  (cytosol)
   Genes: mic:Mic7113_1764

2. Precorrin 8X 11,12-methylmutase (rxn03512_c), EC 5.4.1.2, 5.4.99.61
   Precorrin 8 + 3 H+ ⇌ Hydrogenobyrinate  (cytosol)
   Genes: mic:Mic7113_1764

3. S-Adenosyl-L-Methionine:Cobalt-Precorrin-5B (C1)-Methyltransferase (rxn07587_c), EC 2.1.1.195
   Cobalt-precorrin 5B + S-Adenosyl-L-methionine ⇌ S-Adenosyl-homocysteine + Cobalt-precorrin 6 + H+  (cytosol)
   Genes: fpr:FP2_02770 or fpa:FPR_29210 or pth:PTH_0951

4. Uroporphyrinogen Methyltransferase (rxn35413_c), EC 2.1.1.107
   2 S-Adenosyl-L-methionine + UroporphyrinogenIII ⇌ 2 S-Adenosyl-homocysteine + H+ + Precorrin 2  (cytosol)
   Genes: vpn:A21D_01517 or sac:SACOL2396

5. S-Adenosyl-L-methionine:uroporphyrin-III C-methyltransferase (rxn02774_c), EC 1.3.1.76
   Precorrin 2 + NAD ⇌ NADH + 2 H+ + Sirohydrochlorin  (cytosol)
   Genes: sac:SACOL2638

6. Anaerobic Cobalt Chelatase (rxn37661_c), EC 4.99.1.3
   Co2+ + Sirohydrochlorin ⇌ Cobalt-precorrin 2 + 2 H+  (cytosol)
   Genes: kal:KALB_1452 or scar:DWB96_02695

7. Sirohydrochlorin Ferrochelatase (rxn28987_c), EC 4.99.1.4
   Sirohydrochlorin + Fe2+ ⇌ Siroheme + 2 H+  (cytosol)
   Genes: sac:SACOL2638

8. Hydrogenobyrinic-Acid-A,C-Diamide:Cobalt Cobalt-Ligase (Adp-Forming) (rxn10476_c), EC 6.6.1.2
   Hydrogenobyrinate diamide + H2O + ATP + Co2+ ⇌ Cob(II)yrinate diamide + ADP + Phosphate + 5 H+  (cytosol)
   Genes: mmx:MmarC6_0756 or meta:Y590_25770

9. (S)-4-Amino-5-oxopentanoate 4,5-aminomutase (rxn38136_c), EC 5.4.3.8
   L-Glutamate1-semialdehyde ⇌ 5-Aminolevulinate  (cytosol)
   Genes: sac:SACOL1714 or sac:SACOL1922

10. 5-Aminolevulinate hydro-lyase(adding 5-aminolevulinate and (rxn28081_c), EC 4.2.1.24
   2 5-Aminolevulinate → 2 H2O + H+ + Porphobilinogen  (cytosol)
   Genes: sau:SA1492

11. (4-[2-carboxyethyl]-3-[carboxymethyl]pyrrol-2-yl)methyltransferase (hydrolysing) (rxn30743_c), EC 2.5.1.61, 4.3.1.8
   4 Porphobilinogen + H2O → 4 NH3 + Hydroxymethylbilane  (cytosol)
   Genes: sac:SACOL1717

12. Hydroxymethylbilane hydro-lyase(cyclizing) (rxn31104_c), EC 4.2.1.75
   Hydroxymethylbilane ⇌ UroporphyrinogenIII + H2O  (cytosol)
   Genes: sam:MW1613 or ial:IALB_0540

13. Uroporphyrinogen Iii Decarboxylase (rxn27432_c), EC 4.1.1.37
   4 H+ + UroporphyrinogenIII → CoproporphyrinogenIII + 4 CO2  (cytosol)
   Genes: sau:SA1652

14. Coproporphyrinogen-Iii:S-Adenosyl-L-Methionine Oxidoreductase(Decarboxylating) (rxn32318_c), EC 1.3.98.3, 1.3.99.22
   2 S-Adenosyl-L-methionine + CoproporphyrinogenIII ⇌ ProtoporphyrinogenIX + 2 CO2 + 2 L-Methionine + 2 5'-Deoxyadenosine  (cytosol)
   Genes: cbv:U729_50 or bwh:A9C19_05950

15. Protoporphyrinogen Oxidase (Ppox) (rxn31241_c), EC 1.3.3.4
   3 O2 + 2 ProtoporphyrinogenIX ⇌ 6 H2O + 2 Protoporphyrin  (cytosol)
   Genes: sae:NWMN_1723

16. FCLT (rxn30378_c), EC 4.99.1.1
   Protoporphyrin + Fe2+ ⇌ Heme + 2 H+  (cytosol)
   Genes: sau:SA1651 or soo:FBF35_02515

17. Heme O Biosynthesis (rxn38143_c), EC 2.5.1.-
   H2O + Heme + Farnesyldiphosphate ⇌ hemeO + PPi + H+  (cytosol)
   Genes: sah:SaurJH1_1198

18. Ferroxidase, Iron Ii:Oxygen Oxidoreductase (rxn31826_c), EC 1.16.3.1
   O2 + 4 H+ + 4 Fe2+ ⇌ 4 fe3 + 2 H2O  (cytosol)
   Genes: bsol:FSW04_14200 or boh:AKI39_23105

19. RXN-10642 (rxn35415_c), EC 4.1.1.37
   UroporphyrinogenI + 4 H+ → CoproporphyrinogenI + 4 CO2  (cytosol)
   Genes: sau:SA1652

20. CobT (rxn38087_c), EC 2.4.2.21
   Dimethylbenzimidazole + Nicotinate ribonucleotide ⇌ H+ + Niacin + alpha-Ribazole 5'-phosphate  (cytosol)
   Genes: bpsa:BBU_1201

21. alpha-ribazole 5-phosphate phosphatase (rxn03150_c), EC 3.1.3.73
   alpha-Ribazole 5'-phosphate + H2O → alpha-Ribazole + Phosphate  (cytosol)
   Genes: thep:DYI95_010310 or mye:AB431_19055

22. adenosylcobyric acid synthase (glutamine-hydrolysing) (rxn03540_c), EC 6.3.5.10
   Adenosyl cobyrinate diamide + 4 H2O + 4 ATP + 4 L-Glutamine ⇌ Adenosylcobyric acid + 4 ADP + 4 Phosphate + 4 L-Glutamate + 4 H+  (cytosol)
   Genes: lmx:LMOSLCC2372_1204

Genes: mic:Mic7113_1764, thep:DYI95_010310, mye:AB431_19055, fpr:FP2_02770, fpa:FPR_29210, pth:PTH_0951, sam:MW1613, ial:IALB_0540, sau:SA1651, soo:FBF35_02515, kal:KALB_1452, scar:DWB96_02695, mmx:MmarC6_0756, meta:Y590_25770, sac:SACOL1714, sac:SACOL1922, bsol:FSW04_14200, boh:AKI39_23105, sau:SA1652, sah:SaurJH1_1198, sac:SACOL1717, cbv:U729_50, bwh:A9C19_05950, sac:SACOL2638, bpsa:BBU_1201, sau:SA1492, vpn:A21D_01517, sac:SACOL2396, lmx:LMOSLCC2372_1204, sae:NWMN_1723